A KEGG organism pathway
Organism: Mycobacterium tuberculosis HKBS1 (Prokaryotes > Bacteria > Actinomycetota > Mycobacterium) (part 2 of 2)
Projected from a reference pathway through KEGG orthologs, so not all of it need apply to this organism.

Further reactions
* L-Serine <=> 5,10-Methylenetetrahydromethanopterin. L-Serine + 5,6,7,8-Tetrahydromethanopterin <=> 5,10-Methylenetetrahydromethanopterin + Glycine + H2O (R09099, EC 2.1.2.1). Catalysed by glycine hydroxymethyltransferase: glyA2, glyA.
* 2-Phospho-D-glycerate <=> 3-Phospho-D-glycerate (R01518, EC 5.4.2.11). Catalysed by 2,3-bisphosphoglycerate-dependent phosphoglycerate mutase: gpm1 (HKBS1_0509).
* alpha-D-Glucose 6-phosphate <=> beta-D-Fructose 6-phosphate (R02740, EC 5.3.1.9). Catalysed by glucose-6-phosphate isomerase: pgi.
* S-(Hydroxymethyl)glutathione <=> S-Formylglutathione. S-(Hydroxymethyl)glutathione + NAD+ <=> S-Formylglutathione + NADH + H+ (R06983, EC 1.1.1.284). Catalysed by S-(hydroxymethyl)glutathione dehydrogenase / alcohol dehydrogenase: adhB (HKBS1_0800).
* L-Aspartate 4-semialdehyde <=> (2S,4S)-4-Hydroxy-2,3,4,5-tetrahydrodipicolinate. L-Aspartate 4-semialdehyde + Pyruvate <=> (2S,4S)-4-Hydroxy-2,3,4,5-tetrahydrodipicolinate + H2O (R10147, EC 4.3.3.7). Catalysed by 4-hydroxy-tetrahydrodipicolinate synthase: dapA (HKBS1_2904).
* 3-Hydroxypimeloyl-CoA <=> 3-Oxopimeloyl-CoA. 3-Hydroxypimeloyl-CoA + NAD+ <=> 3-Oxopimeloyl-CoA + NADH + H+ (R05305, EC 1.1.1.35). Catalysed by 3-hydroxyacyl-CoA dehydrogenase / enoyl-CoA hydratase / 3-hydroxybutyryl-CoA epimerase: fadB.
* 3-Oxopimeloyl-CoA <=> Glutaryl-CoA. 3-Oxopimeloyl-CoA + CoA <=> Glutaryl-CoA + Acetyl-CoA (R05586, EC 2.3.1.16). Catalysed by acetyl-CoA acyltransferase: ltp1, fadA5, fadA6.
* Urea <=> HCO3- + Ammonia. Urea + 2 H2O <=> HCO3- + 2 Ammonia (R13420, EC 3.5.1.5). Catalysed by urease subunit alpha: ureC (HKBS1_1943); urease subunit beta: ureB (HKBS1_1942); urease subunit gamma: ureA (HKBS1_1941).
* Ammonia <=> L-Glutamine. ATP + L-Glutamate + Ammonia <=> ADP + Orthophosphate + L-Glutamine (R00253, EC 6.3.1.2). Catalysed by glutamine synthetase: glnA3 (HKBS1_1971), glnA1 (HKBS1_2347), glnA2 (HKBS1_2349), glnA4 (HKBS1_3012).
* Acrylic acid <=> Acrylamide. Acrylic acid + Ammonia <=> Acrylamide + H2O (R05551, EC 3.5.1.4). Catalysed by amidase: amiB2 (HKBS1_1346), amiA2 (HKBS1_2500), amiC (HKBS1_3040), HKBS1_3350, amiD (HKBS1_3574).
* 3'-Phosphoadenylyl sulfate <=> Adenylyl sulfate. 3'-Phosphoadenylyl sulfate + H2O <=> Adenylyl sulfate + Orthophosphate (R00508, EC 3.1.3.7). Catalysed by 3'(2'), 5'-bisphosphate nucleotidase: cysQ (HKBS1_2255); bifunctional oligoribonuclease and PAP phosphatase NrnA: HKBS1_2987.
* O-Succinyl-L-homoserine + Hydrogen sulfide <=> L-Homocysteine + Succinate (R01288, EC 2.5.1.48, 2.5.1.-). Catalysed by cystathionine gamma-synthase: metB (HKBS1_1142); O-succinylhomoserine sulfhydrylase: metZ (HKBS1_0406).
* Hydrogen sulfide <=> Polysulfide. n Hydrogen sulfide + n Quinone <=> Polysulfide + n Hydroquinone (R10152, EC 1.8.5.4). Catalysed by sulfide:quinone oxidoreductase: HKBS1_0347.
* Methanethiol <=> Dimethyl sulfide. S-Adenosyl-L-methionine + Methanethiol <=> S-Adenosyl-L-homocysteine + Dimethyl sulfide (R11546, EC 2.1.1.334). Catalysed by methanethiol S-methyltransferase: HKBS1_3424.
* Thiosulfate <=> Sulfite. Thiosulfate + Cyanide ion <=> Sulfite + Thiocyanate (R01931, EC 2.8.1.1). Catalysed by thiosulfate/3-mercaptopyruvate sulfurtransferase: cysA2 (HKBS1_0856), sseB (HKBS1_2418), cysA3 (HKBS1_3285), sseA (HKBS1_3471).
* D-Glucose 1-phosphate <=> UDP-glucose. UTP + D-Glucose 1-phosphate <=> Diphosphate + UDP-glucose (R00289, EC 2.7.7.9). Catalysed by UTP--glucose-1-phosphate uridylyltransferase: galU (HKBS1_1045).
* UDP-glucose <=> UDP-glucuronate. UDP-glucose + H2O + 2 NAD+ <=> UDP-glucuronate + 2 NADH + 2 H+ (R00286, EC 1.1.1.22). Catalysed by UDPglucose 6-dehydrogenase: udgA (HKBS1_0339).
* O-Phospho-L-serine <=> L-Serine. O-Phospho-L-serine + H2O <=> L-Serine + Orthophosphate (R00582, EC 3.1.3.3). Catalysed by phosphoserine phosphatase: serB2 (HKBS1_3208).
* Ethanol <=> Acetaldehyde. Ethanol + NADP+ <=> Acetaldehyde + NADPH + H+ (R00746, EC 1.1.1.2). Catalysed by alcohol dehydrogenase (NADP+): adhC (HKBS1_3211).
* Ethanol <=> Acetaldehyde. Ethanol + NAD+ <=> Acetaldehyde + NADH + H+ (R00754, EC 1.1.1.1). Catalysed by alcohol dehydrogenase: adh (HKBS1_1635); S-(hydroxymethyl)glutathione dehydrogenase / alcohol dehydrogenase: adhB; alcohol dehydrogenase, propanol-preferring: adhA (HKBS1_1955).
* D-Fructose 1-phosphate <=> Glycerone phosphate. D-Fructose 1-phosphate <=> Glycerone phosphate + D-Glyceraldehyde (R02568, EC 4.1.2.13). Catalysed by fructose-bisphosphate aldolase, class II: fba.
* beta-D-Glucose <=> beta-D-Glucose 6-phosphate. ATP + beta-D-Glucose <=> ADP + beta-D-Glucose 6-phosphate (R01600, EC 2.7.1.2). Catalysed by glucokinase: HKBS1_0682.
* beta-D-Glucose <=> beta-D-Glucose 6-phosphate. Polyphosphate + beta-D-Glucose <=> Polyphosphate + beta-D-Glucose 6-phosphate (R02187, EC 2.7.1.63). Catalysed by polyphosphate glucokinase: ppgK (HKBS1_2852).
* alpha-D-Glucose <=> alpha-D-Glucose 6-phosphate. ATP + alpha-D-Glucose <=> ADP + alpha-D-Glucose 6-phosphate (R01786, EC 2.7.1.2). Catalysed by glucokinase: HKBS1_0682.
* alpha-D-Glucose <=> alpha-D-Glucose 6-phosphate. Polyphosphate + alpha-D-Glucose <=> Polyphosphate + alpha-D-Glucose 6-phosphate (R02189, EC 2.7.1.63). Catalysed by polyphosphate glucokinase: ppgK.
* D-Glucose 1-phosphate <=> alpha-D-Glucose 6-phosphate (R00959, EC 5.4.2.2). Catalysed by phosphoglucomutase: pgmA (HKBS1_3234).
* Butanal <=> Butanoyl-CoA. Butanal + CoA + NAD+ <=> Butanoyl-CoA + NADH + H+ (R01172, EC 1.2.1.10). Catalysed by acetaldehyde dehydrogenase: HKBS1_3748.
* Benzoyl phosphate <=> Benzoate. Benzoyl phosphate + H2O <=> Benzoate + Orthophosphate (R01421, EC 3.6.1.7). Catalysed by acylphosphatase: acyP (HKBS1_3075).
* Cholesterol <=> Cholest-4-en-3-one. Cholesterol + Oxygen <=> Cholest-4-en-3-one + Hydrogen peroxide (R01459, EC 1.1.3.6). Catalysed by cholesterol oxidase: choD (HKBS1_3610).
* Cholest-4-en-3-one <=> Delta4-Dafachronic acid. Cholest-4-en-3-one + 6 Reduced ferredoxin + 6 H+ + 3 Oxygen <=> Delta4-Dafachronic acid + 6 Oxidized ferredoxin + 4 H2O (R11357, EC 1.14.15.29). Catalysed by cholest-4-en-3-one 26-monooxygenase: cyp125 (HKBS1_3758).
* Delta4-Dafachronic acid <=> (25S)-3-Oxocholest-4-en-26-oyl-CoA. ATP + Delta4-Dafachronic acid + CoA <=> AMP + Diphosphate + (25S)-3-Oxocholest-4-en-26-oyl-CoA (R10770, EC 6.2.1.42). Catalysed by 3-oxocholest-4-en-26-oate---CoA ligase: fadD19 (HKBS1_3728).
* (25S)-3-Oxocholest-4-en-26-oyl-CoA <=> 3-Oxocholest-4,24-dien-26-oyl-CoA. (25S)-3-Oxocholest-4-en-26-oyl-CoA + Acceptor <=> 3-Oxocholest-4,24-dien-26-oyl-CoA + Reduced acceptor (R13463, EC 1.3.99.-). Catalysed by 3-oxocholest-4-en-26-oyl-CoA dehydrogenase alpha subunit: fadE26 (HKBS1_3717); 3-oxocholest-4-en-26-oyl-CoA dehydrogenase beta subunit: fadE27 (HKBS1_3718).
* Cholest-4-en-3-one <=> (25R)-3-Oxocholest-4-en-26-oate. Cholest-4-en-3-one + 6 Reduced [2Fe-2S] ferredoxin + 3 Oxygen <=> (25R)-3-Oxocholest-4-en-26-oate + 6 Oxidized [2Fe-2S] ferredoxin + 4 H2O (R11361, EC 1.14.15.28). Catalysed by cholest-4-en-3-one 26-monooxygenase: cyp142 (HKBS1_3731).
* (25R)-3-Oxocholest-4-en-26-oate <=> (25R)-3-Oxocholest-4-en-26-oyl-CoA. (25R)-3-Oxocholest-4-en-26-oate + ATP + CoA <=> (25R)-3-Oxocholest-4-en-26-oyl-CoA + AMP + Diphosphate (R13461, EC 6.2.1.42). Catalysed by 3-oxocholest-4-en-26-oate---CoA ligase: fadD19.
* Pyridoxamine <=> Pyridoxal. Pyridoxamine + H2O + Oxygen <=> Pyridoxal + Ammonia + Hydrogen peroxide (R01710, EC 1.4.3.5). Catalysed by pyridoxamine 5'-phosphate oxidase: pdxH (HKBS1_2757).
* Pyridoxine <=> Pyridoxal. Pyridoxine + Oxygen <=> Pyridoxal + Hydrogen peroxide (R01711, EC 1.4.3.5). Catalysed by pyridoxamine 5'-phosphate oxidase: pdxH.
* L-Homoserine <=> O-Phospho-L-homoserine. ATP + L-Homoserine <=> ADP + O-Phospho-L-homoserine (R01771, EC 2.7.1.39). Catalysed by homoserine kinase: thrB (HKBS1_1381).
* O-Phospho-L-homoserine <=> L-Threonine. O-Phospho-L-homoserine + H2O <=> L-Threonine + Orthophosphate (R01466, EC 4.2.3.1). Catalysed by threonine synthase: thrC (HKBS1_1380).
* L-Homoserine <=> L-Aspartate 4-semialdehyde. L-Homoserine + NAD+ <=> L-Aspartate 4-semialdehyde + NADH + H+ (R01773, EC 1.1.1.3). Catalysed by homoserine dehydrogenase: thrA (HKBS1_1379).
* L-Homoserine <=> L-Aspartate 4-semialdehyde. L-Homoserine + NADP+ <=> L-Aspartate 4-semialdehyde + NADPH + H+ (R01775, EC 1.1.1.3). Catalysed by homoserine dehydrogenase: thrA.
* L-Homoserine <=> O-Succinyl-L-homoserine. Succinyl-CoA + L-Homoserine <=> CoA + O-Succinyl-L-homoserine (R01777, EC 2.3.1.46). Catalysed by homoserine O-acetyltransferase/O-succinyltransferase: metX (HKBS1_3537).
* Androstenedione <=> Androsta-1,4-diene-3,17-dione. Androstenedione + Acceptor <=> Androsta-1,4-diene-3,17-dione + Reduced acceptor (R09884, EC 1.3.99.4). Catalysed by 3-oxosteroid 1-dehydrogenase: HKBS1_3750.
* Androsta-1,4-diene-3,17-dione <=> 9alpha-Hydroxyandrosta-1,4-diene-3,17-dione. Androsta-1,4-diene-3,17-dione + 2 Reduced ferredoxin + 2 H+ + Oxygen <=> 9alpha-Hydroxyandrosta-1,4-diene-3,17-dione + 2 Oxidized ferredoxin + H2O (R09860, EC 1.14.15.30). Catalysed by 3-ketosteroid 9alpha-monooxygenase subunit A: HKBS1_3739; 3-ketosteroid 9alpha-monooxygenase subunit B: hmp (HKBS1_3785).
* 3-Hydroxy-9,10-secoandrosta-1,3,5(10)-triene-9,17-dione <=> 3,4-Dihydroxy-9,10-secoandrosta-1,3,5(10)-triene-9,17-dione. 3-Hydroxy-9,10-secoandrosta-1,3,5(10)-triene-9,17-dione + Reduced FMN + Oxygen <=> 3,4-Dihydroxy-9,10-secoandrosta-1,3,5(10)-triene-9,17-dione + FMN + H2O (R09819, EC 1.14.14.12). Catalysed by 3-hydroxy-9,10-secoandrosta-1,3,5(10)-triene-9,17-dione monooxygenase: HKBS1_3784.
* 3,4-Dihydroxy-9,10-secoandrosta-1,3,5(10)-triene-9,17-dione <=> 3-Hydroxy-5,9,17-trioxo-4,5:9,10-disecoandrosta-1(10),2-dien-4-oate. 3,4-Dihydroxy-9,10-secoandrosta-1,3,5(10)-triene-9,17-dione + Oxygen <=> 3-Hydroxy-5,9,17-trioxo-4,5:9,10-disecoandrosta-1(10),2-dien-4-oate (R04597, EC 1.13.11.25). Catalysed by 3,4-dihydroxy-9,10-secoandrosta-1,3,5(10)-triene-9,17-dione 4,5-dioxygenase: bphC (HKBS1_3782).
* Links 3-Hydroxy-5,9,17-trioxo-4,5:9,10-disecoandrosta-1(10),2-dien-4-oate and 3-[(3aS,4S,7aS)-7a-Methyl-1,5-dioxo-octahydro-1H-inden-4-yl]propanoate. 3-Hydroxy-5,9,17-trioxo-4,5:9,10-disecoandrosta-1(10),2-dien-4-oate + H2O <=> 3-[(3aS,4S,7aS)-7a-Methyl-1,5-dioxo-octahydro-1H-inden-4-yl]propanoate + (2Z,4Z)-2-Hydroxyhexa-2,4-dienoate (R09883, EC 3.7.1.17). Catalysed by 4,5:9,10-diseco-3-hydroxy-5,9,17-trioxoandrosta-1(10),2-diene-4-oate hydrolase: bphD (HKBS1_3783).
* 3-[(3aS,4S,7aS)-7a-Methyl-1,5-dioxo-octahydro-1H-inden-4-yl]propanoate <=> 3-[(3aS,4S,7aS)-7a-Methyl-1,5-dioxo-octahydro-1H-inden-4-yl]propanoyl-CoA. ATP + 3-[(3aS,4S,7aS)-7a-Methyl-1,5-dioxo-octahydro-1H-inden-4-yl]propanoate + CoA <=> AMP + Diphosphate + 3-[(3aS,4S,7aS)-7a-Methyl-1,5-dioxo-octahydro-1H-inden-4-yl]propanoyl-CoA (R10769, EC 6.2.1.41). Catalysed by HIP---CoA ligase: fadD3 (HKBS1_3774).
* 3-[(3aS,4S,7aS)-7a-Methyl-1,5-dioxo-octahydro-1H-inden-4-yl]propanoyl-CoA <=> 3-[(3aS,4S,5R,7aS)-5-Hydroxy-7a-methyl-1-oxooctahydro-1H-inden-4-yl]propanoyl-CoA (R13475, EC 1.1.-.-). Catalysed by hydroxylacyl dehydrogenase: HKBS1_3772.
* N-Succinyl-LL-2,6-diaminoheptanedioate <=> LL-2,6-Diaminoheptanedioate. N-Succinyl-LL-2,6-diaminoheptanedioate + H2O <=> Succinate + LL-2,6-Diaminoheptanedioate (R02734, EC 3.5.1.18). Catalysed by succinyl-diaminopimelate desuccinylase: dapE (HKBS1_1282).
* LL-2,6-Diaminoheptanedioate <=> meso-2,6-Diaminoheptanedioate (R02735, EC 5.1.1.7). Catalysed by diaminopimelate epimerase: dapF (HKBS1_2876).
* meso-2,6-Diaminoheptanedioate <=> L-Lysine. meso-2,6-Diaminoheptanedioate <=> L-Lysine + CO2 (R00451, EC 4.1.1.20). Catalysed by diaminopimelate decarboxylase: lysA (HKBS1_1378).
* L-Fuculose 1-phosphate <=> (S)-Lactaldehyde + Glycerone phosphate. L-Fuculose 1-phosphate <=> Glycerone phosphate + (S)-Lactaldehyde (R02262, EC 4.1.2.17). Catalysed by L-fuculose-phosphate aldolase: fucA (HKBS1_0763).
* 2-Carboxy-2,5-dihydro-5-oxofuran-2-acetate <=> 2-Oxo-2,3-dihydrofuran-5-acetate. 2-Carboxy-2,5-dihydro-5-oxofuran-2-acetate <=> 2-Oxo-2,3-dihydrofuran-5-acetate + CO2 (R03470, EC 4.1.1.44). Catalysed by 4-carboxymuconolactone decarboxylase: cmd (HKBS1_0810).
* D-Allose 6-phosphate <=> D-Allulose 6-phosphate (R09030, EC 5.3.1.6). Catalysed by ribose 5-phosphate isomerase B: HKBS1_2610.
* 7-Methyl-3-oxo-6-octenoyl-CoA <=> 5-Methylhex-4-enoyl-CoA + Acetyl-CoA. 7-Methyl-3-oxo-6-octenoyl-CoA + CoA <=> 5-Methylhex-4-enoyl-CoA + Acetyl-CoA (R08091, EC 2.3.1.16). Catalysed by acetyl-CoA acyltransferase: ltp1, fadA5, fadA6.
* (2E)-5-Methylhexa-2,4-dienoyl-CoA <=> 3-Hydroxy-5-methylhex-4-enoyl-CoA. (2E)-5-Methylhexa-2,4-dienoyl-CoA + H2O <=> 3-Hydroxy-5-methylhex-4-enoyl-CoA (R08093, EC 4.2.1.17). Catalysed by enoyl-CoA hydratase: echA8, echA12, echA14, echA17; 3-hydroxyacyl-CoA dehydrogenase / enoyl-CoA hydratase / 3-hydroxybutyryl-CoA epimerase: fadB.
* 3-Hydroxy-5-methylhex-4-enoyl-CoA <=> 5-Methyl-3-oxo-4-hexenoyl-CoA. 3-Hydroxy-5-methylhex-4-enoyl-CoA + NAD+ <=> 5-Methyl-3-oxo-4-hexenoyl-CoA + NADH + H+ (R08094, EC 1.1.1.35). Catalysed by 3-hydroxyacyl-CoA dehydrogenase / enoyl-CoA hydratase / 3-hydroxybutyryl-CoA epimerase: fadB.
* 5-Methyl-3-oxo-4-hexenoyl-CoA <=> 3-Methylcrotonyl-CoA. 5-Methyl-3-oxo-4-hexenoyl-CoA + CoA <=> 3-Methylcrotonyl-CoA + Acetyl-CoA (R08095, EC 2.3.1.16). Catalysed by acetyl-CoA acyltransferase: ltp1, fadA5, fadA6.
* O-Phospho-L-serine <=> 3-Phosphonooxypyruvate. O-Phospho-L-serine + 2-Oxoglutarate <=> 3-Phosphonooxypyruvate + L-Glutamate (R04173, EC 2.6.1.52). Catalysed by phosphoserine aminotransferase: serC (HKBS1_0927).
* 2,3,4,5-Tetrahydrodipicolinate <=> (2S,4S)-4-Hydroxy-2,3,4,5-tetrahydrodipicolinate. 2,3,4,5-Tetrahydrodipicolinate + NAD+ + H2O <=> (2S,4S)-4-Hydroxy-2,3,4,5-tetrahydrodipicolinate + NADH + H+ (R04198, EC 1.17.1.8). Catalysed by 4-hydroxy-tetrahydrodipicolinate reductase: dapB (HKBS1_2925).
* 2,3,4,5-Tetrahydrodipicolinate <=> (2S,4S)-4-Hydroxy-2,3,4,5-tetrahydrodipicolinate. 2,3,4,5-Tetrahydrodipicolinate + NADP+ + H2O <=> (2S,4S)-4-Hydroxy-2,3,4,5-tetrahydrodipicolinate + NADPH + H+ (R04199, EC 1.17.1.8). Catalysed by 4-hydroxy-tetrahydrodipicolinate reductase: dapB.
* Protoanemonin <=> cis-Acetylacrylate. Protoanemonin + H2O <=> cis-Acetylacrylate (R05510, EC 3.1.1.45). Catalysed by carboxymethylenebutenolidase: HKBS1_2174.
* 2,3,4,5-Tetrahydrodipicolinate <=> N-Succinyl-2-L-amino-6-oxoheptanedioate. Succinyl-CoA + 2,3,4,5-Tetrahydrodipicolinate + H2O <=> CoA + N-Succinyl-2-L-amino-6-oxoheptanedioate (R04365, EC 2.3.1.117). Catalysed by 2,3,4,5-tetrahydropyridine-2,6-dicarboxylate N-succinyltransferase: HKBS1_1281.
* N-Succinyl-LL-2,6-diaminoheptanedioate <=> N-Succinyl-2-L-amino-6-oxoheptanedioate. N-Succinyl-LL-2,6-diaminoheptanedioate + 2-Oxoglutarate <=> N-Succinyl-2-L-amino-6-oxoheptanedioate + L-Glutamate (R04475, EC 2.6.1.17). Catalysed by acetylornithine/N-succinyldiaminopimelate aminotransferase: argD (HKBS1_1749); N-succinyldiaminopimelate aminotransferase: HKBS1_0901.
* cis-4-Carboxymethylenebut-2-en-4-olide <=> 2-Maleylacetate. cis-4-Carboxymethylenebut-2-en-4-olide + H2O <=> 2-Maleylacetate (R03893, EC 3.1.1.45). Catalysed by carboxymethylenebutenolidase: HKBS1_2174.
* 1,2-Dichloroethane <=> 2-Chloroethanol. 1,2-Dichloroethane + H2O <=> 2-Chloroethanol + Hydrochloric acid (R05284, EC 3.8.1.5). Catalysed by haloalkane dehalogenase: HKBS1_1926, HKBS1_2422, dhaA (HKBS1_2728).
* Chloroacetaldehyde <=> Chloroacetic acid. Chloroacetaldehyde + NAD+ + H2O <=> Chloroacetic acid + NADH + H+ (R05286, EC 1.2.1.3). Catalysed by aldehyde dehydrogenase (NAD+): HKBS1_0158, HKBS1_0239, aldA.
* trans-1,3-Dichloropropene <=> trans-3-Chloro-2-propene-1-ol. trans-1,3-Dichloropropene + H2O <=> trans-3-Chloro-2-propene-1-ol + Hydrochloric acid (R05367, EC 3.8.1.5). Catalysed by haloalkane dehalogenase: HKBS1_1926, HKBS1_2422, dhaA.
* trans-3-Chloro-2-propene-1-ol <=> trans-3-Chloroallyl aldehyde. trans-3-Chloro-2-propene-1-ol + NAD+ <=> trans-3-Chloroallyl aldehyde + NADH + H+ (R05233, EC 1.1.1.1). Catalysed by alcohol dehydrogenase: adh; S-(hydroxymethyl)glutathione dehydrogenase / alcohol dehydrogenase: adhB; alcohol dehydrogenase, propanol-preferring: adhA.
* trans-3-Chloroallyl aldehyde <=> trans-3-Chloroacrylic acid. trans-3-Chloroallyl aldehyde + H2O <=> trans-3-Chloroacrylic acid + 2 H+ (R05237, EC 1.2.1.3). Catalysed by aldehyde dehydrogenase (NAD+): HKBS1_0158, HKBS1_0239, aldA.
* cis-1,3-Dichloropropene <=> cis-3-Chloro-2-propene-1-ol. cis-1,3-Dichloropropene + H2O <=> cis-3-Chloro-2-propene-1-ol + Hydrochloric acid (R05368, EC 3.8.1.5). Catalysed by haloalkane dehalogenase: HKBS1_1926, HKBS1_2422, dhaA.
* cis-3-Chloro-2-propene-1-ol <=> cis-3-Chloroallyl aldehyde. cis-3-Chloro-2-propene-1-ol + NAD+ <=> cis-3-Chloroallyl aldehyde + NADH + H+ (R05234, EC 1.1.1.1). Catalysed by alcohol dehydrogenase: adh; S-(hydroxymethyl)glutathione dehydrogenase / alcohol dehydrogenase: adhB; alcohol dehydrogenase, propanol-preferring: adhA.
* cis-3-Chloroallyl aldehyde <=> cis-3-Chloroacrylic acid. cis-3-Chloroallyl aldehyde + H2O <=> cis-3-Chloroacrylic acid + 2 H+ (R05238, EC 1.2.1.3). Catalysed by aldehyde dehydrogenase (NAD+): HKBS1_0158, HKBS1_0239, aldA.
* 1,3,4,6-Tetrachloro-1,4-cyclohexadiene <=> 2,4,5-Trichloro-2,5-cyclohexadiene-1-ol. 1,3,4,6-Tetrachloro-1,4-cyclohexadiene + H2O <=> 2,4,5-Trichloro-2,5-cyclohexadiene-1-ol + Hydrochloric acid (R05369, EC 3.8.1.5). Catalysed by haloalkane dehalogenase: HKBS1_1926, HKBS1_2422, dhaA.
* 2,4,5-Trichloro-2,5-cyclohexadiene-1-ol <=> 2,5-Dichloro-2,5-cyclohexadiene-1,4-diol. 2,4,5-Trichloro-2,5-cyclohexadiene-1-ol + H2O <=> 2,5-Dichloro-2,5-cyclohexadiene-1,4-diol + Hydrochloric acid (R05370, EC 3.8.1.5). Catalysed by haloalkane dehalogenase: HKBS1_1926, HKBS1_2422, dhaA.
* Hydroxylaminobenzene <=> 2-Aminophenol. 2-Aminophenol <=> Hydroxylaminobenzene (R05383, EC 5.4.4.1). Catalysed by (hydroxyamino)benzene mutase: hab (HKBS1_3244).
* Benzoylacetyl-CoA <=> Benzoyl-CoA. Benzoylacetyl-CoA + CoA <=> Benzoyl-CoA + Acetyl-CoA (R05506, EC 2.3.1.16). Catalysed by acetyl-CoA acyltransferase: ltp1, fadA5, fadA6.
* Phenylpropanoate <=> cis-3-(Carboxy-ethyl)-3,5-cyclo-hexadiene-1,2-diol. Phenylpropanoate + Oxygen + NADH + H+ <=> cis-3-(Carboxy-ethyl)-3,5-cyclo-hexadiene-1,2-diol + NAD+ (R06782, EC 1.14.12.19). Catalysed by 3-phenylpropionate/trans-cinnamate dioxygenase ferredoxin reductase component: HKBS1_1962.
* cis-2-Chloro-4-carboxymethylenebut-2-en-1,4-olide <=> 2-Chloromaleylacetate. cis-2-Chloro-4-carboxymethylenebut-2-en-1,4-olide + H2O <=> 2-Chloromaleylacetate (R05511, EC 3.1.1.45). Catalysed by carboxymethylenebutenolidase: HKBS1_2174.
* trans-4-Carboxymethylenebut-2-en-4-olide <=> 2-Maleylacetate. trans-4-Carboxymethylenebut-2-en-4-olide + H2O <=> 2-Maleylacetate (R06838, EC 3.1.1.45). Catalysed by carboxymethylenebutenolidase: HKBS1_2174.
* (R)-Limonene <=> Limonene-1,2-epoxide. (R)-Limonene + NADH + Oxygen + H+ <=> Limonene-1,2-epoxide + NAD+ + H2O (R06398, EC 1.14.13.107). Catalysed by limonene 1,2-monooxygenase: HKBS1_3831.
* Limonene-1,2-epoxide <=> Limonene-1,2-diol. Limonene-1,2-epoxide + H2O <=> Limonene-1,2-diol (R05784, EC 3.3.2.8). Catalysed by limonene-1,2-epoxide hydrolase: HKBS1_2891.
* 2,5-Dichloro-carboxymethylenebut-2-en-4-olide <=> 2,5-Dichloro-4-oxohex-2-enedioate. 2,5-Dichloro-carboxymethylenebut-2-en-4-olide + H2O <=> 2,5-Dichloro-4-oxohex-2-enedioate (R06835, EC 3.1.1.45). Catalysed by carboxymethylenebutenolidase: HKBS1_2174.
* 1-Hydroxymethylnaphthalene <=> 1-Naphthaldehyde. 1-Hydroxymethylnaphthalene + NAD+ <=> 1-Naphthaldehyde + NADH + H+ (R06917, EC 1.1.1.1). Catalysed by alcohol dehydrogenase: adh; S-(hydroxymethyl)glutathione dehydrogenase / alcohol dehydrogenase: adhB; alcohol dehydrogenase, propanol-preferring: adhA.
* (2-Naphthyl)methanol <=> 2-Naphthaldehyde. (2-Naphthyl)methanol + NAD+ <=> 2-Naphthaldehyde + NADH + H+ (R06927, EC 1.1.1.1). Catalysed by alcohol dehydrogenase: adh; S-(hydroxymethyl)glutathione dehydrogenase / alcohol dehydrogenase: adhB; alcohol dehydrogenase, propanol-preferring: adhA.
* 2-Phenylacetamide <=> Phenylacetic acid. 2-Phenylacetamide + H2O <=> Phenylacetic acid + Ammonia (R02540, EC 3.5.1.4). Catalysed by amidase: amiB2, amiA2, amiC, HKBS1_3350, amiD.
* beta-1,2,3,4,5,6-Hexachlorocyclohexane <=> beta-2,3,4,5,6-Pentachlorocyclohexanol. beta-1,2,3,4,5,6-Hexachlorocyclohexane + H2O <=> beta-2,3,4,5,6-Pentachlorocyclohexanol + Hydrochloric acid (R07669, EC 3.8.1.5). Catalysed by haloalkane dehalogenase: HKBS1_1926, HKBS1_2422, dhaA.
* beta-2,3,4,5,6-Pentachlorocyclohexanol <=> beta-2,3,5,6-Tetrachloro-1,4-cyclohexanediol. beta-2,3,4,5,6-Pentachlorocyclohexanol + H2O <=> beta-2,3,5,6-Tetrachloro-1,4-cyclohexanediol + Hydrochloric acid (R07670, EC 3.8.1.5). Catalysed by haloalkane dehalogenase: HKBS1_1926, HKBS1_2422, dhaA.
* Thiobenzamide <=> Thiobenzamide S-oxide. Thiobenzamide + Oxygen + NADPH + H+ <=> Thiobenzamide S-oxide + NADP+ + H2O (R07836, EC 1.14.13.-). Catalysed by monooxygenase: HKBS1_3249, ethA (HKBS1_4082).
* Thiobenzamide S-oxide <=> Thiobenzamide S,S-dioxide. Thiobenzamide S-oxide + NADPH + H+ + Oxygen <=> Thiobenzamide S,S-dioxide + NADP+ + H2O (R07837, EC 1.14.13.-). Catalysed by monooxygenase: HKBS1_3249, ethA.
* Benzamide <=> Benzoate. Benzamide + H2O <=> Benzoate + Ammonia (R05590, EC 3.5.1.4). Catalysed by amidase: amiB2, amiA2, amiC, HKBS1_3350, amiD.
* 2,4-Diamino-6-nitrotoluene <=> 4-Acetamido-2-amino-6-nitrotoluene. 2,4-Diamino-6-nitrotoluene + Acetyl-CoA <=> 4-Acetamido-2-amino-6-nitrotoluene + CoA (R08036, EC 2.3.1.5). Catalysed by arylamine N-acetyltransferase: nat (HKBS1_3779).
* Links (R)-(+)-Citronellal and Citronellate. (R)-(+)-Citronellal + NAD+ + H2O <=> Citronellate + NADH + H+ (R08087, EC 1.2.1.-). Catalysed by citronellol/citronellal dehydrogenase: HKBS1_3409.
* Links (S)-(-)-Citronellal and Citronellate. (S)-(-)-Citronellal + NAD+ + H2O <=> Citronellate + NADH + H+ (R08096, EC 1.2.1.-). Catalysed by citronellol/citronellal dehydrogenase: HKBS1_3409.
* 5-Fluoromuconolactone <=> 2-Maleylacetate. 5-Fluoromuconolactone + H2O <=> 2-Maleylacetate + Hydrofluoric acid (R08120, EC 3.1.1.45). Catalysed by carboxymethylenebutenolidase: HKBS1_2174.
* 4-Fluoromuconolactone <=> 2-Maleylacetate. 4-Fluoromuconolactone + H2O <=> 2-Maleylacetate + Hydrofluoric acid (R08121, EC 3.1.1.45). Catalysed by carboxymethylenebutenolidase: HKBS1_2174.
* 2,3,5-Trichlorodienelactone <=> 2,3,5-Trichloromaleylacetate. 2,3,5-Trichlorodienelactone + H2O <=> 2,3,5-Trichloromaleylacetate (R09136, EC 3.1.1.45). Catalysed by carboxymethylenebutenolidase: HKBS1_2174.
* 3-Chloro-2-methyldienelactone <=> 3-Chloro-2-methylmaleylacetate. 3-Chloro-2-methyldienelactone + H2O <=> 3-Chloro-2-methylmaleylacetate (R09220, EC 3.1.1.45). Catalysed by carboxymethylenebutenolidase: HKBS1_2174.
* 2-Chloro-5-methyl-cis-dienelactone <=> 2-Chloro-5-methylmaleylacetate. 2-Chloro-5-methyl-cis-dienelactone + H2O <=> 2-Chloro-5-methylmaleylacetate (R09222, EC 3.1.1.45). Catalysed by carboxymethylenebutenolidase: HKBS1_2174.
* (S)-Limonene <=> (4S)-Limonene-1,2-epoxide. (S)-Limonene + NADH + H+ + Oxygen <=> (4S)-Limonene-1,2-epoxide + NAD+ + H2O (R09385, EC 1.14.13.107). Catalysed by limonene 1,2-monooxygenase: HKBS1_3831.
* (4S)-Limonene-1,2-epoxide <=> (1R,2R,4S)-Limonene-1,2-diol. (4S)-Limonene-1,2-epoxide + H2O <=> (1R,2R,4S)-Limonene-1,2-diol (R09387, EC 3.3.2.8). Catalysed by limonene-1,2-epoxide hydrolase: HKBS1_2891.
* (S)-Limonene <=> (4S)-Limonene-1,2-epoxide. (S)-Limonene + NADPH + Oxygen + H+ <=> (4S)-Limonene-1,2-epoxide + NADP+ + H2O (R09389, EC 1.14.13.107). Catalysed by limonene 1,2-monooxygenase: HKBS1_3831.
* (R)-Limonene <=> Limonene-1,2-epoxide. (R)-Limonene + NADPH + Oxygen + H+ <=> Limonene-1,2-epoxide + NADP+ + H2O (R09393, EC 1.14.13.107). Catalysed by limonene 1,2-monooxygenase: HKBS1_3831.
* Cholesterol <=> Cholest-4-en-3-one. Cholesterol + NAD+ <=> Cholest-4-en-3-one + NADH + H+ (R09920, EC 1.1.1.145, 5.3.3.1). Catalysed by 3beta-hydroxy-Delta5-steroid dehydrogenase / steroid Delta-isomerase: HKBS1_1174.
* 5-Androstene-3,17-dione <=> Androstenedione (R09955, EC 5.3.3.1). Catalysed by steroid Delta-isomerase: HKBS1_0799.
* Links beta-Citronellol and (R)-(+)-Citronellal. beta-Citronellol + NAD+ <=> (R)-(+)-Citronellal + NADH + H+ (R10125, EC 1.1.1.-). Catalysed by citronellol/citronellal dehydrogenase: HKBS1_3409.
* Links (-)-Citronellol and (S)-(-)-Citronellal. (-)-Citronellol + NAD+ <=> (S)-(-)-Citronellal + NADH + H+ (R10126, EC 1.1.1.-). Catalysed by citronellol/citronellal dehydrogenase: HKBS1_3409.
* 3,24-Dioxocholest-4-en-26-oyl-CoA <=> 3-Oxochol-4-en-24-oyl-CoA. 3,24-Dioxocholest-4-en-26-oyl-CoA + CoA <=> 3-Oxochol-4-en-24-oyl-CoA + Propanoyl-CoA (R13467, EC 2.3.1.16). Catalysed by acetyl-CoA acyltransferase: ltp1, fadA5, fadA6.
* 3-Oxochol-4-en-24-oyl-CoA <=> 3-Oxochol-4,22-dien-24-oyl-CoA. 3-Oxochol-4-en-24-oyl-CoA + Acceptor <=> 3-Oxochol-4,22-dien-24-oyl-CoA + Reduced acceptor (R13468, EC 1.3.99.-). Catalysed by 3-oxochol-4-en-24-oyl-CoA dehydrogenase: fadE34 (HKBS1_3787).
* (22S)-Hydroxy-3-oxochol-4-en-24-oyl-CoA <=> 3,22-Dioxochol-4-en-24-oyl-CoA. (22S)-Hydroxy-3-oxochol-4-en-24-oyl-CoA + NAD+ <=> 3,22-Dioxochol-4-en-24-oyl-CoA + NADH + H+ (R13470, EC 1.1.1.-). Catalysed by (22S)-hydroxy-3-oxochol-4-en-24-oyl-CoA dehydrogenase: fabG6 (HKBS1_3715).
* 3,22-Dioxochol-4-en-24-oyl-CoA <=> 3-Oxopregnene-20-carboxyl-CoA. 3,22-Dioxochol-4-en-24-oyl-CoA + CoA <=> 3-Oxopregnene-20-carboxyl-CoA + Acetyl-CoA (R13471, EC 2.3.1.16). Catalysed by acetyl-CoA acyltransferase: ltp1, fadA5, fadA6.
* 3-Oxo-4,17-pregnadiene-20-carboxyl-CoA <=> 17-Hydroxy-3-oxo-4-pregnene-20-carboxyl-CoA. 3-Oxo-4,17-pregnadiene-20-carboxyl-CoA + H2O <=> 17-Hydroxy-3-oxo-4-pregnene-20-carboxyl-CoA (R13473, EC 4.2.1.-). Catalysed by 3-oxo-4,17-pregnadiene-20-carboxyl-CoA hydratase alpha subunit: HKBS1_3755; 3-oxo-4,17-pregnadiene-20-carboxyl-CoA hydratase beta subunit: HKBS1_3754.
* 17-Hydroxy-3-oxo-4-pregnene-20-carboxyl-CoA <=> Androstenedione. 17-Hydroxy-3-oxo-4-pregnene-20-carboxyl-CoA <=> Androstenedione + Propanoyl-CoA (R13474, EC 4.1.3.-). Catalysed by 17-hydroxy-3-oxo-4-pregnene-20-carboxyl-CoA lyase: ltp2 (HKBS1_3753).
* (2E)-3-[(3aS,4S,5R,7aS)-5-Hydroxy-7a-methyl-1-oxooctahydro-1H-inden-4-yl]prop-2-enoyl-CoA <=> 3-[(3aS,4S,5R,7aS)-5-Hydroxy-7a-methyl-1-oxooctahydro-1H-inden-4-yl]-3-hydroxypropanoyl-CoA. (2E)-3-[(3aS,4S,5R,7aS)-5-Hydroxy-7a-methyl-1-oxooctahydro-1H-inden-4-yl]prop-2-enoyl-CoA + H2O <=> 3-[(3aS,4S,5R,7aS)-5-Hydroxy-7a-methyl-1-oxooctahydro-1H-inden-4-yl]-3-hydroxypropanoyl-CoA (R13477, EC 4.2.1.-). Catalysed by enoyl-CoA hydratase: HKBS1_0140.
* 3-[(3aS,4S,5R,7aS)-5-Hydroxy-7a-methyl-1-oxooctahydro-1H-inden-4-yl]-3-oxopropanoyl-CoA <=> (3aS,4S,5R,7aS)-5-Hydroxy-7a-methyl-1-oxooctahydro-1H-indene-4-carboxyl-CoA + Acetyl-CoA. 3-[(3aS,4S,5R,7aS)-5-Hydroxy-7a-methyl-1-oxooctahydro-1H-inden-4-yl]-3-oxopropanoyl-CoA + CoA <=> (3aS,4S,5R,7aS)-5-Hydroxy-7a-methyl-1-oxooctahydro-1H-indene-4-carboxyl-CoA + Acetyl-CoA (R13479, EC 2.3.1.16). Catalysed by acetyl-CoA acyltransferase: ltp1, fadA5, fadA6.
* (3aS,4S,5R,7aS)-5-Hydroxy-7a-methyl-1-oxooctahydro-1H-indene-4-carboxyl-CoA <=> (7aS)-7a-Methyl-1,5-dioxo-2,3,5,6,7,7a-hexahydro-1H-indene-4-carboxyl-CoA (R13480). Catalysed by hydroxylacyl dehydrogenase: HKBS1_3772; acyl-CoA dehydrogenase: HKBS1_3766.
* (3R)-2-(2-carboxyethyl)-3-methyl-6-oxocyclohex-1-ene-1-carboxyl-CoA <=> 9-Carboxy-6-methyl-3,7-dioxononanoyl-CoA. (3R)-2-(2-carboxyethyl)-3-methyl-6-oxocyclohex-1-ene-1-carboxyl-CoA + H2O <=> 9-Carboxy-6-methyl-3,7-dioxononanoyl-CoA (R13482, EC 4.1.-.-). Catalysed by COCHEA-CoA hydrolase alpha subunit: HKBS1_3764; COCHEA-CoA hydrolase beta subunit: HKBS1_3765.
* 9-Carboxy-6-methyl-3,7-dioxononanoyl-CoA <=> 7-Carboxy-4-methyl-5-oxoheptanoyl-CoA. 9-Carboxy-6-methyl-3,7-dioxononanoyl-CoA + CoA <=> 7-Carboxy-4-methyl-5-oxoheptanoyl-CoA + Acetyl-CoA (R13483, EC 2.3.1.16). Catalysed by acetyl-CoA acyltransferase: ltp1, fadA5, fadA6.

Other genes on the map
* far (HKBS1_0898): fatty-acid-CoA racemase [K01796; EC 5.1.99.4]
* mcr (HKBS1_1218): putative alpha-methylacyl-CoA racemase Mcr [K01796; EC 5.1.99.4]
* fadE28 (HKBS1_3757): acyl-CoA dehydrogenase FadE28 [K22821; EC 1.3.99.-]
* fadE29 (HKBS1_3756): acyl-CoA dehydrogenase FadE29 [K22822; EC 1.3.99.-]
* HKBS1_3751: MaoC-like dehydratase [K28218; EC 4.2.1.-]
* fadE33 (HKBS1_3777): acyl-CoA dehydrogenase FadE33 [K28221; EC 1.3.99.-]
* fadE30 (HKBS1_3773): acyl-CoA dehydrogenase FadE30 [K28222; EC 1.3.99.-]
* HKBS1_3761: short chain dehydrogenase [K28225; EC 1.1.-.-]
* echA20 (HKBS1_3763): enoyl-CoA hydratase [K28227; EC 4.1.-.-]
* fadE31 (HKBS1_3775): acyl-CoA dehydrogenase FadE31 [K28230; EC 1.3.99.-]
* fadE32 (HKBS1_3776): acyl-CoA dehydrogenase FadE32 [K28231; EC 1.3.99.-]
* echA13 (HKBS1_2033): enoyl-CoA hydratase [K28232; EC 4.2.1.-]

This pathway is Microbial metabolism in diverse environments - Mycobacterium tuberculosis HKBS1.
KEGG pathway mtq01120

Modules complete in this genome
* Pentose phosphate pathway (Pentose phosphate cycle) (M00004)
* Pentose phosphate pathway, oxidative phase, glucose-6P => ribulose-5P (M00006)
* Pentose phosphate pathway, non-oxidative phase, fructose-6P => ribose-5P (M00007)
* Assimilatory sulfate reduction, sulfate => H2S (M00176)
* Dissimilatory nitrate reduction, nitrate => ammonia (M00530)
* Phosphate acetyltransferase-acetate kinase pathway, acetyl-CoA => acetate (M00579)
* Methylcitrate cycle (M00982)
